One subsystem of 626932.184 (emmamglass/ProbioticsAndWomensHealth), a genome-scale metabolic model of Alistipes indistinctus: 7 reactions and 12 genes.
The model file names no subsystems; reactions are grouped by the subsystem or pathway that their identifiers have in BiGG, VMH, KEGG or MetaCyc, so a group may be only a fragment of its pathway.
Gene identifiers with a prefix, such as mew:MSWAN_2151, appear to be sequence matches in KEGG and can belong to other species.

- Hydroxylamine + NADH + 2 H+ => H2O + NAD + NH3 in the cytosol. Hydroxylamine Reductase (Nadh) (EC 1.7.1.10, 1.7.99.1), encoded by mew:MSWAN_2151 or ttz:FHG85_05235.
- Carbamate + ATP <=> ADP + Carbamoylphosphate in the cytosol. ATP:carbamate phosphotransferase (EC 2.7.2.2), encoded by pdi:BDI_3425 or ald:GFH31_10345 or ald:GFH31_10350 or haxi:HAALTHF_04080n.
- Ethylnitronate + O2 + H+ + FMNH2 <=> H2O + FMN + Acetaldehyde + Nitrite in the cytosol. ethylnitronate:oxygen 2-oxidoreductase (nitrite-forming) (EC 1.13.12.16), encoded by ald:GFH31_04800 or ald:GFH31_06300.
- Nitrite + 3 NADH + 4 H+ => NH4OH + H2O + 3 NAD in the cytosol. ammonium-hydroxide:NADP+ oxidoreductase (EC 1.7.1.4), encoded by tma:TM0754 or dal:Dalk_2354.
- 6 Cytochrome c3+ + 2 H2O + NH3 <=> 6 Cytochrome c2+ + 7 H+ + Nitrite in the cytosol. ammonia:ferricytochrome-c oxidoreductase (EC 1.7.2.2), encoded by bsun:A4G13_06530.
- 2 H2O + NH3 + 6 Oxidizedferredoxin <=> 7 H+ + Nitrite + 6 Reducedferredoxin in the cytosol. Ammonia:ferredoxin oxidoreductase (EC 1.7.7.1), no gene assigned.
- N2 + 16 H2O + 16 ATP + 8 Reducedferredoxin <=> 16 ADP + 16 Phosphate + 2 NH3 + 6 H+ + 8 Oxidizedferredoxin + H2 in the cytosol. reduced ferredoxin:dinitrogen oxidoreductase (ATP-hydrolysing) (EC 1.18.6.1), encoded by mzi:HWN40_01995.

Genes: mew:MSWAN_2151, ttz:FHG85_05235, pdi:BDI_3425, ald:GFH31_10345, ald:GFH31_10350, haxi:HAALTHF_04080n, tma:TM0754, dal:Dalk_2354, ald:GFH31_04800, ald:GFH31_06300, mzi:HWN40_01995, bsun:A4G13_06530

Subsystem: Nitrogen metabolism